# Metabolic pathways - Microbulbifer pacificus (part 3 of 8)
KEGG pathway mpaf01100
Organism: Microbulbifer pacificus (Prokaryotes > Bacteria > other Gammaproteobacteria > Microbulbifer)
The steps and any description are KEGG's general ones. This genome's genes are matched to them by orthology.

UDP-MurNAc biosynthesis, Fru-6P => UDP-MurNAc (module M00995, complete in this genome)
6. UDP-N-acetyl-3-(1-carboxyvinyl)-D-glucosamine <=> UDP-N-acetylmuramate. UDP-N-acetylmuramate + NAD+ <=> UDP-N-acetyl-3-(1-carboxyvinyl)-D-glucosamine + NADH + H+ (R03191, EC 1.3.1.98). Catalysed by UDP-N-acetylmuramate dehydrogenase: murB (R5R33_17685). Alternatively: UDP-N-acetylmuramate + NADP+ <=> UDP-N-acetyl-3-(1-carboxyvinyl)-D-glucosamine + NADPH + H+ (R03192, EC 1.3.1.98). Catalysed by UDP-N-acetylmuramate dehydrogenase: murB.

Tryptophan biosynthesis, chorismate => tryptophan (module M00023, complete in this genome)
1. Chorismate <=> Anthranilate. Chorismate + Ammonia <=> Anthranilate + Pyruvate + H2O (R00985, EC 4.1.3.27). Catalysed by anthranilate synthase component I: trpE (R5R33_07480); anthranilate synthase component II: R5R33_07470. Alternatively: Chorismate + L-Glutamine <=> Anthranilate + Pyruvate + L-Glutamate (R00986, EC 4.1.3.27). Catalysed by anthranilate synthase component I: trpE; anthranilate synthase component II: R5R33_07470.
2. Anthranilate <=> N-(5-Phospho-D-ribosyl)anthranilate. N-(5-Phospho-D-ribosyl)anthranilate + Diphosphate <=> Anthranilate + 5-Phospho-alpha-D-ribose 1-diphosphate (R01073, EC 2.4.2.18). Catalysed by anthranilate phosphoribosyltransferase: trpD (R5R33_07465).
3. N-(5-Phospho-D-ribosyl)anthranilate <=> 1-(2-Carboxyphenylamino)-1-deoxy-D-ribulose 5-phosphate (R03509, EC 5.3.1.24). Catalysed by phosphoribosylanthranilate isomerase: R5R33_04060.
4. 1-(2-Carboxyphenylamino)-1-deoxy-D-ribulose 5-phosphate <=> Indoleglycerol phosphate. 1-(2-Carboxyphenylamino)-1-deoxy-D-ribulose 5-phosphate <=> Indoleglycerol phosphate + CO2 + H2O (R03508, EC 4.1.1.48). Catalysed by indole-3-glycerol phosphate synthase: trpC (R5R33_07460).
5. Indoleglycerol phosphate <=> L-Tryptophan. L-Serine + Indoleglycerol phosphate <=> L-Tryptophan + D-Glyceraldehyde 3-phosphate + H2O (R02722, EC 4.2.1.20). Catalysed by tryptophan synthase alpha chain: trpA (R5R33_04050); tryptophan synthase beta chain: trpB (R5R33_04055).

Ornithine biosynthesis, glutamate => ornithine (module M00028, complete in this genome)
1. L-Glutamate <=> N-Acetyl-L-glutamate. Acetyl-CoA + L-Glutamate <=> CoA + N-Acetyl-L-glutamate (R00259, EC 2.3.1.1). Catalysed by glutamate N-acetyltransferase / amino-acid N-acetyltransferase: argJ (R5R33_04675); amino-acid N-acetyltransferase: argA (R5R33_12025).
2. N-Acetyl-L-glutamate <=> N-Acetyl-L-glutamate 5-phosphate. ATP + N-Acetyl-L-glutamate <=> ADP + N-Acetyl-L-glutamate 5-phosphate (R02649, EC 2.7.2.8). Catalysed by acetylglutamate kinase: argB (R5R33_10000).
3. N-Acetyl-L-glutamate 5-phosphate <=> N-Acetyl-L-glutamate 5-semialdehyde. N-Acetyl-L-glutamate 5-semialdehyde + Orthophosphate + NADP+ <=> N-Acetyl-L-glutamate 5-phosphate + NADPH + H+ (R03443, EC 1.2.1.38). Catalysed by N-acetyl-gamma-glutamyl-phosphate reductase: argC (R5R33_07280).
4. N-Acetyl-L-glutamate 5-semialdehyde <=> N-Acetylornithine. N-Acetylornithine + 2-Oxoglutarate <=> N-Acetyl-L-glutamate 5-semialdehyde + L-Glutamate (R02283, EC 2.6.1.11). Catalysed by acetylornithine/N-succinyldiaminopimelate aminotransferase: R5R33_04190.
5. N-Acetylornithine <=> L-Ornithine. N-Acetylornithine + H2O <=> Acetate + L-Ornithine (R00669, EC 3.5.1.16). Catalysed by acetylornithine deacetylase: argE (R5R33_12030). Alternatively: N-Acetylornithine + L-Glutamate <=> L-Ornithine + N-Acetyl-L-glutamate (R02282, EC 2.3.1.35). Catalysed by glutamate N-acetyltransferase / amino-acid N-acetyltransferase: argJ.

Glyoxylate cycle (module M00012, complete in this genome)
1. Acetyl-CoA + Oxaloacetate <=> Citrate. Reaction R00351 (gltA, prpC), as in step 1 of module M00009.
2. Citrate <=> cis-Aconitate. Reaction R01325 (R5R33_06740, acnB), as in step 2 of module M00009.
3. cis-Aconitate <=> Isocitrate. Reaction R01900 (R5R33_06740, acnB), as in step 2 of module M00009.
4. Isocitrate <=> Glyoxylate. Isocitrate <=> Succinate + Glyoxylate (R00479, EC 4.1.3.1). Catalysed by isocitrate/methylisocitrate lyase: R5R33_00615.
5. Acetyl-CoA + Glyoxylate <=> (S)-Malate. (S)-Malate + CoA <=> Acetyl-CoA + H2O + Glyoxylate (R00472, EC 2.3.3.9). Catalysed by malate synthase: R5R33_00605.
6. (S)-Malate <=> Oxaloacetate. Reaction R00342 (R5R33_00740), as in step 10 of module M00009.

Guanine ribonucleotide biosynthesis, IMP => GDP,GTP (module M00050, complete in this genome)
1. IMP <=> Xanthosine 5'-phosphate. IMP + NAD+ + H2O <=> Xanthosine 5'-phosphate + NADH + H+ (R01130, EC 1.1.1.205). Catalysed by IMP dehydrogenase: guaB (R5R33_03740).
2. Xanthosine 5'-phosphate <=> GMP. ATP + Xanthosine 5'-phosphate + Ammonia <=> AMP + Diphosphate + GMP (R01230, EC 6.3.5.2). Catalysed by GMP synthase (glutamine-hydrolysing): guaA (R5R33_03735). Alternatively: ATP + Xanthosine 5'-phosphate + L-Glutamine + H2O <=> AMP + Diphosphate + GMP + L-Glutamate (R01231, EC 6.3.5.2). Catalysed by GMP synthase (glutamine-hydrolysing): guaA.
3. GMP <=> GDP. ATP + GMP <=> ADP + GDP (R00332, EC 2.7.4.8). Catalysed by guanylate kinase: gmk (R5R33_09940).
4. GDP <=> GTP. ATP + GDP <=> ADP + GTP (R00330, EC 2.7.4.6). Catalysed by nucleoside-diphosphate kinase: ndk.

Pyrimidine ribonucleotide biosynthesis, UMP => UDP/UTP,CDP/CTP (module M00052, complete in this genome)
1. UMP <=> UDP. ATP + UMP <=> ADP + UDP (R00158, EC 2.7.4.22). Catalysed by uridylate kinase: pyrH (R5R33_03540).
2. UDP <=> UTP. ATP + UDP <=> ADP + UTP (R00156, EC 2.7.4.6). Catalysed by nucleoside-diphosphate kinase: ndk.
3. UTP <=> CTP. ATP + UTP + Ammonia <=> ADP + Orthophosphate + CTP (R00571, EC 6.3.4.2). Catalysed by CTP synthase: R5R33_15725. Alternatively: ATP + UTP + L-Glutamine + H2O <=> ADP + Orthophosphate + CTP + L-Glutamate (R00573, EC 6.3.4.2). Catalysed by CTP synthase: R5R33_15725.
4. CTP <=> CDP. ATP + CDP <=> ADP + CTP (R00570, EC 2.7.4.6). Catalysed by nucleoside-diphosphate kinase: ndk.

Ectoine biosynthesis, aspartate => ectoine (module M00033, complete in this genome)
1. L-Aspartate <=> 4-Phospho-L-aspartate. Reaction R00480 (R5R33_03365, R5R33_12605), as in step 1 of module M00016.
2. 4-Phospho-L-aspartate <=> L-Aspartate 4-semialdehyde. Reaction R02291 (R5R33_04075, asd), as in step 2 of module M00016.
3. L-Aspartate 4-semialdehyde <=> L-2,4-Diaminobutanoate. L-Glutamate + L-Aspartate 4-semialdehyde <=> 2-Oxoglutarate + L-2,4-Diaminobutanoate (R06977, EC 2.6.1.76). Catalysed by diaminobutyrate-2-oxoglutarate transaminase: ectB (R5R33_12595).
4. L-2,4-Diaminobutanoate <=> N(gamma)-Acetyldiaminobutyrate. L-2,4-Diaminobutanoate + Acetyl-CoA <=> N(gamma)-Acetyldiaminobutyrate + CoA (R06978, EC 2.3.1.178). Catalysed by L-2,4-diaminobutyric acid acetyltransferase: ectA (R5R33_12590).
5. N(gamma)-Acetyldiaminobutyrate <=> Ectoine. N(gamma)-Acetyldiaminobutyrate <=> H2O + Ectoine (R06979, EC 4.2.1.108). Catalysed by L-ectoine synthase: R5R33_12600.

NAD biosynthesis, aspartate => quinolinate => NAD (module M00115, complete in this genome)
1. L-Aspartate <=> Iminoaspartate. L-Aspartate + Oxygen <=> Iminoaspartate + Hydrogen peroxide (R00481, EC 1.4.3.16). Catalysed by L-aspartate oxidase: nadB (R5R33_02680).
2. Iminoaspartate <=> Quinolinate. Quinolinate + 2 H2O + Orthophosphate <=> Iminoaspartate + Glycerone phosphate (R04292, EC 2.5.1.72). Catalysed by quinolinate synthase: nadA (R5R33_05330).
3. Quinolinate <=> Nicotinate D-ribonucleotide. Nicotinate D-ribonucleotide + Diphosphate + CO2 <=> Quinolinate + 5-Phospho-alpha-D-ribose 1-diphosphate (R03348, EC 2.4.2.19). Catalysed by nicotinate-nucleotide pyrophosphorylase (carboxylating): nadC (R5R33_03180).
4. Nicotinate D-ribonucleotide <=> Deamino-NAD+. ATP + Nicotinate D-ribonucleotide <=> Diphosphate + Deamino-NAD+ (R03005, EC 2.7.7.18). Catalysed by nicotinate-nucleotide adenylyltransferase: nadD (R5R33_14420).
5. Deamino-NAD+ <=> NAD+. ATP + Deamino-NAD+ + L-Glutamine + H2O <=> AMP + Diphosphate + NAD+ + L-Glutamate (R00257, EC 6.3.5.1). Catalysed by NAD+ synthase (glutamine-hydrolysing): R5R33_05995.

Coenzyme A biosynthesis, pantothenate => CoA (module M00120, complete in this genome)
1. Pantothenate <=> D-4'-Phosphopantothenate. ATP + Pantothenate <=> ADP + D-4'-Phosphopantothenate (R03018, EC 2.7.1.33). Catalysed by type III pantothenate kinase: R5R33_06520.
2. D-4'-Phosphopantothenate <=> (R)-4'-Phosphopantothenoyl-L-cysteine. CTP + D-4'-Phosphopantothenate + L-Cysteine <=> CMP + Diphosphate + (R)-4'-Phosphopantothenoyl-L-cysteine (R04231, EC 6.3.2.5). Catalysed by phosphopantothenoylcysteine decarboxylase / phosphopantothenate---cysteine ligase: coaBC (R5R33_10010).
3. (R)-4'-Phosphopantothenoyl-L-cysteine <=> Pantetheine 4'-phosphate. (R)-4'-Phosphopantothenoyl-L-cysteine <=> Pantetheine 4'-phosphate + CO2 (R03269, EC 4.1.1.36). Catalysed by phosphopantothenoylcysteine decarboxylase / phosphopantothenate---cysteine ligase: coaBC.
4. Pantetheine 4'-phosphate <=> Dephospho-CoA. ATP + Pantetheine 4'-phosphate <=> Diphosphate + Dephospho-CoA (R03035, EC 2.7.7.3). Catalysed by pantetheine-phosphate adenylyltransferase: coaD (R5R33_10040).
5. Dephospho-CoA <=> CoA. ATP + Dephospho-CoA <=> ADP + CoA (R00130, EC 2.7.1.24). Catalysed by dephospho-CoA kinase: coaE (R5R33_04510).

Biotin biosynthesis, pimeloyl-ACP/CoA => biotin (module M00123, complete in this genome)
1. Pimeloyl-[acyl-carrier protein] <=> 8-Amino-7-oxononanoate. Pimeloyl-[acyl-carrier protein] + L-Alanine <=> 8-Amino-7-oxononanoate + Acyl-carrier protein + CO2 (R10124, EC 2.3.1.47). Catalysed by 8-amino-7-oxononanoate synthase: bioF (R5R33_11030).
2. New starting compound: Pimeloyl-CoA <=> 8-Amino-7-oxononanoate. Pimeloyl-CoA + L-Alanine <=> 8-Amino-7-oxononanoate + CoA + CO2 (R03210, EC 2.3.1.47). Catalysed by 8-amino-7-oxononanoate synthase: bioF.
3. 8-Amino-7-oxononanoate <=> 7,8-Diaminononanoate. S-Adenosyl-L-methionine + 8-Amino-7-oxononanoate <=> S-Adenosyl-4-methylthio-2-oxobutanoate + 7,8-Diaminononanoate (R03231, EC 2.6.1.62). Catalysed by adenosylmethionine---8-amino-7-oxononanoate aminotransferase: bioA (R5R33_15925).
4. 7,8-Diaminononanoate <=> Dethiobiotin. ATP + 7,8-Diaminononanoate + CO2 <=> ADP + Orthophosphate + Dethiobiotin (R03182, EC 6.3.3.3). Catalysed by dethiobiotin synthetase: bioD (R5R33_08200).
5. Dethiobiotin <=> Biotin. Dethiobiotin + Sulfur donor + 2 S-Adenosyl-L-methionine + 2 e- + 2 H+ <=> Biotin + 2 L-Methionine + 2 5'-Deoxyadenosine (R01078, EC 2.8.1.6). Catalysed by biotin synthase: bioB (R5R33_11025).

Molybdenum cofactor biosynthesis, GTP => molybdenum cofactor (module M00880, complete in this genome)
1. GTP <=> (8S)-3',8-Cyclo-7,8-dihydroguanosine 5'-triphosphate. GTP + S-Adenosyl-L-methionine + Reduced acceptor <=> (8S)-3',8-Cyclo-7,8-dihydroguanosine 5'-triphosphate + 5'-Deoxyadenosine + L-Methionine + Acceptor (R09394, EC 4.1.99.22). Catalysed by GTP 3',8-cyclase: moaA (R5R33_13515).
2. (8S)-3',8-Cyclo-7,8-dihydroguanosine 5'-triphosphate <=> Precursor Z. (8S)-3',8-Cyclo-7,8-dihydroguanosine 5'-triphosphate + H2O <=> Precursor Z + Diphosphate (R11372, EC 4.6.1.17). Catalysed by cyclic pyranopterin monophosphate synthase: moaC (R5R33_13525).
3. Precursor Z <=> Molybdopterin. Precursor Z + 2 Thiocarboxy-[sulfur-carrier protein] <=> Molybdopterin + 2 Sulfur-carrier protein (R09395, EC 2.8.1.12). Catalysed by molybdopterin synthase catalytic subunit: R5R33_13535.
4. Molybdopterin <=> Adenylated molybdopterin. ATP + Molybdopterin <=> Diphosphate + Adenylated molybdopterin (R09726, EC 2.7.7.75). Catalysed by molybdopterin adenylyltransferase: moaB (R5R33_13520).
5. Adenylated molybdopterin <=> Molybdoenzyme molybdenum cofactor. Adenylated molybdopterin + Molybdate <=> Molybdoenzyme molybdenum cofactor + AMP + H2O (R09735, EC 2.10.1.1). Catalysed by molybdopterin molybdotransferase: R5R33_13155.

Adenine ribonucleotide biosynthesis, IMP => ADP,ATP (module M00049, complete in this genome)
1. IMP <=> N6-(1,2-Dicarboxyethyl)-AMP. GTP + IMP + L-Aspartate <=> GDP + Orthophosphate + N6-(1,2-Dicarboxyethyl)-AMP (R01135, EC 6.3.4.4). Catalysed by adenylosuccinate synthase: R5R33_08330.
2. N6-(1,2-Dicarboxyethyl)-AMP <=> AMP. N6-(1,2-Dicarboxyethyl)-AMP <=> Fumarate + AMP (R01083, EC 4.3.2.2). Catalysed by adenylosuccinate lyase: purB.
3. AMP <=> ADP. ATP + AMP <=> 2 ADP (R00127, EC 2.7.4.3). Catalysed by adenylate kinase: adk (R5R33_02590).
4. ADP <=> ATP. ATP + NDP <=> ADP + Nucleoside triphosphate (R00331, EC 2.7.4.6). Catalysed by nucleoside-diphosphate kinase: ndk.

CMP-KDO biosynthesis, ribulose-5P => CMP-KDO (module M00063, complete in this genome)
1. D-Ribulose 5-phosphate <=> D-Arabinose 5-phosphate. D-Arabinose 5-phosphate <=> D-Ribulose 5-phosphate (R01530, EC 5.3.1.13). Catalysed by arabinose-5-phosphate isomerase: R5R33_04895.
2. D-Arabinose 5-phosphate <=> 3-Deoxy-D-manno-octulosonate 8-phosphate. 3-Deoxy-D-manno-octulosonate 8-phosphate + Orthophosphate <=> Phosphoenolpyruvate + D-Arabinose 5-phosphate + H2O (R03254, EC 2.5.1.55). Catalysed by 2-dehydro-3-deoxyphosphooctonate aldolase (KDO 8-P synthase): kdsA (R5R33_15730).
3. 3-Deoxy-D-manno-octulosonate 8-phosphate <=> 3-Deoxy-D-manno-octulosonate. 3-Deoxy-D-manno-octulosonate 8-phosphate + H2O <=> 3-Deoxy-D-manno-octulosonate + Orthophosphate (R03350, EC 3.1.3.45). Catalysed by 3-deoxy-D-manno-octulosonate 8-phosphate phosphatase (KDO 8-P phosphatase): R5R33_04900.
4. 3-Deoxy-D-manno-octulosonate <=> CMP-3-deoxy-D-manno-octulosonate. CTP + 3-Deoxy-D-manno-octulosonate <=> Diphosphate + CMP-3-deoxy-D-manno-octulosonate (R03351, EC 2.7.7.38). Catalysed by 3-deoxy-manno-octulosonate cytidylyltransferase (CMP-KDO synthetase): kdsB (R5R33_17680).

Histidine degradation, histidine => N-formiminoglutamate => glutamate (module M00045, complete in this genome)
1. L-Histidine <=> Urocanate. L-Histidine <=> Urocanate + Ammonia (R01168, EC 4.3.1.3). Catalysed by histidine ammonia-lyase: hutH (R5R33_11205).
2. Urocanate <=> 4-Imidazolone-5-propanoate. 4-Imidazolone-5-propanoate <=> Urocanate + H2O (R02914, EC 4.2.1.49). Catalysed by urocanate hydratase: hutU (R5R33_11210).
3. 4-Imidazolone-5-propanoate <=> N-Formimino-L-glutamate. 4-Imidazolone-5-propanoate + H2O <=> N-Formimino-L-glutamate (R02288, EC 3.5.2.7). Catalysed by imidazolonepropionase: hutI (R5R33_11220).
4. N-Formimino-L-glutamate <=> N-Formyl-L-glutamate. Reaction R02286. No gene is listed for this step.
5. N-Formyl-L-glutamate <=> L-Glutamate. Reaction R00525. No gene is listed for this step.
* Alternative to steps 4-5: N-Formimino-L-glutamate <=> L-Glutamate. N-Formimino-L-glutamate + H2O <=> L-Glutamate + Formamide (R02285, EC 3.5.3.8). Catalysed by formiminoglutamase: hutG (R5R33_11225).

Entner-Doudoroff pathway, glucose-6P => glyceraldehyde-3P + pyruvate (module M00008, complete in this genome)
1. beta-D-Glucose 6-phosphate <=> D-Glucono-1,5-lactone 6-phosphate. Reaction R02736 (zwf), as in step 1 of module M00004.
2. D-Glucono-1,5-lactone 6-phosphate <=> 6-Phospho-D-gluconate. Reaction R02035 (pgl), as in step 2 of module M00004.
3. 6-Phospho-D-gluconate <=> 2-Dehydro-3-deoxy-6-phospho-D-gluconate. 6-Phospho-D-gluconate <=> 2-Dehydro-3-deoxy-6-phospho-D-gluconate + H2O (R02036, EC 4.2.1.12). Catalysed by phosphogluconate dehydratase: edd (R5R33_14170).
4. 2-Dehydro-3-deoxy-6-phospho-D-gluconate <=> D-Glyceraldehyde 3-phosphate + Pyruvate (R05605, EC 4.1.2.14). Catalysed by 2-dehydro-3-deoxyphosphogluconate aldolase / (4S)-4-hydroxy-2-oxoglutarate aldolase: R5R33_14185.

Assimilatory sulfate reduction, sulfate => H2S (module M00176, complete in this genome)
1. Sulfate <=> Adenylyl sulfate. ATP + Sulfate <=> Diphosphate + Adenylyl sulfate (R00529, EC 2.7.7.4). Catalysed by sulfate adenylyltransferase: sat (R5R33_04860).
2. Adenylyl sulfate <=> 3'-Phosphoadenylyl sulfate. ATP + Adenylyl sulfate <=> ADP + 3'-Phosphoadenylyl sulfate (R00509, EC 2.7.1.25). Catalysed by adenylylsulfate kinase: cysC (R5R33_17085).
3. 3'-Phosphoadenylyl sulfate <=> Sulfite. Thioredoxin + 3'-Phosphoadenylyl sulfate <=> Thioredoxin disulfide + Sulfite + Adenosine 3',5'-bisphosphate (R02021, EC 1.8.4.8). Catalysed by phosphoadenosine phosphosulfate reductase: R5R33_04765.
4. Sulfite <=> Hydrogen sulfide. Hydrogen sulfide + 3 NADP+ + 3 H2O <=> Sulfite + 3 NADPH + 3 H+ (R00858, EC 1.8.1.2). Catalysed by sulfite reductase (NADPH) flavoprotein alpha-component: R5R33_16245; sulfite reductase (NADPH) hemoprotein beta-component: R5R33_01075.

Glycine cleavage system (module M00621, complete in this genome)
1. Glycine + Lipoylprotein <=> [Protein]-S8-aminomethyldihydrolipoyllysine + CO2 (R03425, EC 1.4.4.2). Catalysed by glycine cleavage system P protein (glycine dehydrogenase): gcvP (R5R33_14095).
2. [Protein]-S8-aminomethyldihydrolipoyllysine + Tetrahydrofolate <=> Dihydrolipoylprotein + 5,10-Methylenetetrahydrofolate + Ammonia (R04125, EC 2.1.2.10). Catalysed by glycine cleavage system T protein (aminomethyltransferase): gcvT (R5R33_11915).
3. Dihydrolipoylprotein <=> Lipoylprotein. Dihydrolipoylprotein + NAD+ <=> Lipoylprotein + NADH + H+ (R03815, EC 1.8.1.4). Catalysed by dihydrolipoyl dehydrogenase: lpdA.
4. From the substrate of step 2: Glycine + Tetrahydrofolate <=> Ammonia + 5,10-Methylenetetrahydrofolate. Glycine + Tetrahydrofolate + NAD+ <=> 5,10-Methylenetetrahydrofolate + Ammonia + CO2 + NADH + H+ (R01221, EC 1.4.1.27). Catalysed by glycine cleavage system P protein (glycine dehydrogenase): gcvP; dihydrolipoyl dehydrogenase: lpdA; glycine cleavage system T protein (aminomethyltransferase): gcvT; glycine cleavage system H protein: gcvH (R5R33_11920).

Leucine biosynthesis, 2-oxoisovalerate => 2-oxoisocaproate (module M00432, complete in this genome)
1. 3-Methyl-2-oxobutanoic acid + Acetyl-CoA <=> alpha-Isopropylmalate. alpha-Isopropylmalate + CoA <=> Acetyl-CoA + 3-Methyl-2-oxobutanoic acid + H2O (R01213, EC 2.3.3.13). Catalysed by 2-isopropylmalate synthase: R5R33_05905.
2. alpha-Isopropylmalate => (2R,3S)-3-Isopropylmalate. alpha-Isopropylmalate <=> 2-Isopropylmaleate + H2O (R03968, EC 4.2.1.33). Catalysed by 3-isopropylmalate/(R)-2-methylmalate dehydratase large subunit: R5R33_01880, leuC (R5R33_04095); 3-isopropylmalate/(R)-2-methylmalate dehydratase small subunit: leuD (R5R33_01875), leuD (R5R33_04090). Then: (2R,3S)-3-Isopropylmalate <=> 2-Isopropylmaleate + H2O (R04001, EC 4.2.1.33). Catalysed by 3-isopropylmalate/(R)-2-methylmalate dehydratase large subunit: R5R33_01880, leuC; 3-isopropylmalate/(R)-2-methylmalate dehydratase small subunit: leuD.
3. (2R,3S)-3-Isopropylmalate <=> 4-Methyl-2-oxopentanoate. (2R,3S)-3-Isopropylmalate + NAD+ <=> (2S)-2-Isopropyl-3-oxosuccinate + NADH + H+ (R04426, EC 1.1.1.85). Catalysed by 3-isopropylmalate dehydrogenase: leuB (R5R33_04085). Then: 4-Methyl-2-oxopentanoate + CO2 <=> (2S)-2-Isopropyl-3-oxosuccinate (R01652). Non-enzymatic.

Fatty acid biosynthesis, initiation (module M00082, complete in this genome)
1. Acetyl-CoA <=> Malonyl-CoA. ATP + Acetyl-CoA + HCO3- <=> ADP + Orthophosphate + Malonyl-CoA (R00742, EC 6.4.1.2). Catalysed by acetyl-CoA carboxylase, biotin carboxylase subunit: accC (R5R33_07395); acetyl-CoA carboxylase carboxyl transferase subunit alpha: R5R33_15220; acetyl-CoA carboxylase carboxyl transferase subunit beta: accD (R5R33_04045); acetyl-CoA carboxylase biotin carboxyl carrier protein: accB (R5R33_07390).
2. Malonyl-CoA <=> Malonyl-[acyl-carrier protein]. Malonyl-CoA + Acyl-carrier protein <=> CoA + Malonyl-[acyl-carrier protein] (R01626, EC 2.3.1.39). Catalysed by [acyl-carrier-protein] S-malonyltransferase: fabD (R5R33_00795).
3. From the substrate of step 1: Acetyl-CoA <=> Acetyl-[acyl-carrier protein]. Reaction R01624. No gene is listed for this step.
4. Acetyl-[acyl-carrier protein] + Malonyl-[acyl-carrier protein] <=> Acetoacetyl-[acp]. Reaction R04355 (fabB, fabF), as in step 1 of module M00083.
* Alternative to steps 3-4: Acetyl-CoA + Malonyl-[acyl-carrier protein] <=> Acetoacetyl-[acp]. Acetyl-CoA + Malonyl-[acyl-carrier protein] <=> Acetoacetyl-[acp] + CoA + CO2 (R10707, EC 2.3.1.180). Catalysed by acetoacetyl-[acyl-carrier protein] synthase: R5R33_16735.

dTDP-L-Rha biosynthesis, Glc-1P => dTDP-L-Rha (module M00793, complete in this genome)
1. D-Glucose 1-phosphate <=> dTDP-glucose. dTTP + D-Glucose 1-phosphate <=> Diphosphate + dTDP-glucose (R02328, EC 2.7.7.24). Catalysed by glucose-1-phosphate thymidylyltransferase: rfbA (R5R33_13890).
2. dTDP-glucose <=> dTDP-4-oxo-6-deoxy-D-glucose. dTDP-glucose <=> dTDP-4-oxo-6-deoxy-D-glucose + H2O (R06513, EC 4.2.1.46). Catalysed by dTDP-glucose 4,6-dehydratase: rfbB (R5R33_13905).
3. dTDP-4-oxo-6-deoxy-D-glucose <=> dTDP-4-dehydro-beta-L-rhamnose (R06514, EC 5.1.3.13). Catalysed by dTDP-4-dehydrorhamnose 3,5-epimerase: rfbC (R5R33_13895).
4. dTDP-4-dehydro-beta-L-rhamnose <=> dTDP-L-rhamnose. dTDP-L-rhamnose + NADP+ <=> dTDP-4-dehydro-beta-L-rhamnose + NADPH + H+ (R02777, EC 1.1.1.133). Catalysed by dTDP-4-dehydrorhamnose reductase: R5R33_06145, rfbD (R5R33_13900).

Lipoic acid biosynthesis, plants and bacteria, octanoyl-ACP => dihydrolipoyl-E2/H (module M00881, complete in this genome)
1. Octanoyl-[acp] <=> [Lipoyl-carrier protein E2]-N6-octanoyl-L-lysine. Octanoyl-[acp] + Lipoyl-carrier protein E2 <=> [Lipoyl-carrier protein E2]-N6-octanoyl-L-lysine + Acyl-carrier protein (R12427, EC 2.3.1.181). Catalysed by lipoyl(octanoyl) transferase: lipB (R5R33_14465).
2. [Lipoyl-carrier protein E2]-N6-octanoyl-L-lysine <=> Enzyme N6-(dihydrolipoyl)lysine. [Lipoyl-carrier protein E2]-N6-octanoyl-L-lysine + [Fe-S] cluster scaffold protein carrying a [4Fe-4S]2+ cluster + 2 S-Adenosyl-L-methionine + 2 Reduced [2Fe-2S] ferredoxin + 8 H+ <=> Enzyme N6-(dihydrolipoyl)lysine + [Fe-S] cluster scaffold protein + 2 Hydrogen sulfide + 4 Fe2+ + 2 L-Methionine + 2 5'-Deoxyadenosine + 2 Oxidized [2Fe-2S] ferredoxin (R12423, EC 2.8.1.8). Catalysed by lipoyl synthase: lipA (R5R33_14470).
3. From the substrate of step 1: Octanoyl-[acp] <=> [Glycine cleavage system H]-N6-octanoyl-L-lysine. Octanoyl-[acp] + Glycine cleavage system H <=> [Glycine cleavage system H]-N6-octanoyl-L-lysine + Acyl-carrier protein (R12428, EC 2.3.1.181). Catalysed by lipoyl(octanoyl) transferase: lipB.
4. [Glycine cleavage system H]-N6-octanoyl-L-lysine <=> Dihydrolipoylprotein. [Glycine cleavage system H]-N6-octanoyl-L-lysine + [Fe-S] cluster scaffold protein carrying a [4Fe-4S]2+ cluster + 2 S-Adenosyl-L-methionine + 2 Reduced [2Fe-2S] ferredoxin + 8 H+ <=> Dihydrolipoylprotein + [Fe-S] cluster scaffold protein + 2 Hydrogen sulfide + 4 Fe2+ + 2 L-Methionine + 2 5'-Deoxyadenosine + 2 Oxidized [2Fe-2S] ferredoxin (R12424, EC 2.8.1.8). Catalysed by lipoyl synthase: lipA.

UDP-L-FucNAc biosynthesis, UDP-GlcNAc => UDP-L-FucNAc (module M00923, complete in this genome)
1. UDP-N-acetyl-alpha-D-glucosamine <=> UDP-2-acetamido-2,6-dideoxy-beta-L-arabino-hexos-4-ulose. UDP-N-acetyl-alpha-D-glucosamine <=> UDP-2-acetamido-2,6-dideoxy-beta-L-arabino-hexos-4-ulose + H2O (R09697, EC 4.2.1.115). Catalysed by UDP-N-acetylglucosamine 4,6-dehydratase: R5R33_17145.
2. UDP-2-acetamido-2,6-dideoxy-beta-L-arabino-hexos-4-ulose <=> UDP-2-acetamido-2,6-dideoxy-beta-L-lyxo-4-hexulose (R12553, EC 1.1.1.367). Catalysed by UDP-2-acetamido-2,6-beta-L-arabino-hexul-4-ose reductase: R5R33_17150.
3. UDP-2-acetamido-2,6-dideoxy-beta-L-lyxo-4-hexulose <=> UDP-2-acetamido-2,6-dideoxy-beta-L-talose. UDP-2-acetamido-2,6-dideoxy-beta-L-lyxo-4-hexulose + NADPH + H+ <=> UDP-2-acetamido-2,6-dideoxy-beta-L-talose + NADP+ (R12552, EC 1.1.1.367). Catalysed by UDP-2-acetamido-2,6-beta-L-arabino-hexul-4-ose reductase: R5R33_17150.
4. UDP-2-acetamido-2,6-dideoxy-beta-L-talose <=> UDP-N-acetyl-beta-L-fucosamine (R10676, EC 5.1.3.28). Catalysed by UDP-N-acetyl-L-fucosamine synthase: wecB (R5R33_17155).

UDP-MurNAc biosynthesis, anhMurNAc => UDP-MurNAc (module M00996, complete in this genome)
1. 1,6-Anhydro-N-acetyl-beta-muramate <=> N-Acetylmuramic acid 6-phosphate. ATP + 1,6-Anhydro-N-acetyl-beta-muramate + H2O <=> ADP + N-Acetylmuramic acid 6-phosphate (R12755, EC 2.7.1.170). Catalysed by anhydro-N-acetylmuramic acid kinase: R5R33_07260.
2. N-Acetylmuramic acid 6-phosphate <=> N-Acetylmuramate. N-Acetylmuramic acid 6-phosphate + H2O <=> N-Acetylmuramate + Orthophosphate (R11785, EC 3.1.3.105). Catalysed by N-acetyl-D-muramate 6-phosphate phosphatase: R5R33_02340.
3. N-Acetylmuramate <=> N-Acetylmuramic acid alpha-1-phosphate. N-Acetylmuramate + ATP <=> N-Acetylmuramic acid alpha-1-phosphate + ADP (R11024, EC 2.7.1.221). Catalysed by N-acetylmuramate 1-kinase: R5R33_07495.
4. N-Acetylmuramic acid alpha-1-phosphate <=> UDP-N-acetylmuramate. N-Acetylmuramic acid alpha-1-phosphate + UTP <=> UDP-N-acetylmuramate + Diphosphate (R11025, EC 2.7.7.99). Catalysed by N-acetyl-alpha-D-muramate 1-phosphate uridylyltransferase: R5R33_07490.

Serine biosynthesis, glycerate-3P => serine (module M00020, complete in this genome)
1. 3-Phospho-D-glycerate <=> 3-Phosphonooxypyruvate. 3-Phospho-D-glycerate + NAD+ <=> 3-Phosphonooxypyruvate + NADH + H+ (R01513, EC 1.1.1.95). Catalysed by D-3-phosphoglycerate dehydrogenase / 2-oxoglutarate reductase: serA (R5R33_11545).
2. 3-Phosphonooxypyruvate <=> O-Phospho-L-serine. O-Phospho-L-serine + 2-Oxoglutarate <=> 3-Phosphonooxypyruvate + L-Glutamate (R04173, EC 2.6.1.52). Catalysed by phosphoserine aminotransferase: serC.
3. O-Phospho-L-serine <=> L-Serine. O-Phospho-L-serine + H2O <=> L-Serine + Orthophosphate (R00582, EC 3.1.3.3). Catalysed by phosphoserine phosphatase: serB (R5R33_10940).

Proline biosynthesis, glutamate => proline (module M00015, complete in this genome)
1. L-Glutamate <=> L-Glutamyl 5-phosphate. ATP + L-Glutamate <=> ADP + L-Glutamyl 5-phosphate (R00239, EC 2.7.2.11). Catalysed by glutamate 5-kinase: proB (R5R33_06100).
2. L-Glutamyl 5-phosphate <=> L-Glutamate 5-semialdehyde. L-Glutamate 5-semialdehyde + Orthophosphate + NADP+ <=> L-Glutamyl 5-phosphate + NADPH + H+ (R03313, EC 1.2.1.41). Catalysed by glutamate-5-semialdehyde dehydrogenase: R5R33_14415.
3. L-Glutamate 5-semialdehyde <=> (S)-1-Pyrroline-5-carboxylate. L-Glutamate 5-semialdehyde <=> (S)-1-Pyrroline-5-carboxylate + H2O (R03314). Non-enzymatic.
4. (S)-1-Pyrroline-5-carboxylate <=> L-Proline. L-Proline + NADP+ <=> (S)-1-Pyrroline-5-carboxylate + NADPH + H+ (R01251, EC 1.5.1.2). Catalysed by pyrroline-5-carboxylate reductase: proC (R5R33_08620).

UDP-Glc biosynthesis, Glc => UDP-Glc (module M00549, complete in this genome)
1. alpha-D-Glucose <=> alpha-D-Glucose 6-phosphate. Reaction R01786 (glk), as in step 1 of module M00001.
2. alpha-D-Glucose 6-phosphate <=> D-Glucose 1-phosphate. D-Glucose 1-phosphate <=> alpha-D-Glucose 6-phosphate (R00959, EC 5.4.2.2). Catalysed by phosphomannomutase / phosphoglucomutase: R5R33_10005.
3. D-Glucose 1-phosphate <=> UDP-glucose. UTP + D-Glucose 1-phosphate <=> Diphosphate + UDP-glucose (R00289, EC 2.7.7.9). Catalysed by UTP--glucose-1-phosphate uridylyltransferase: galU (R5R33_06130), galU (R5R33_13940).

Phosphatidylethanolamine (PE) biosynthesis, PA => PS => PE (module M00093, complete in this genome)
1. Phosphatidate <=> CDP-diacylglycerol. CTP + Phosphatidate <=> Diphosphate + CDP-diacylglycerol (R01799, EC 2.7.7.41). Catalysed by phosphatidate cytidylyltransferase: R5R33_03525.
2. CDP-diacylglycerol <=> Phosphatidylserine. CDP-diacylglycerol + L-Serine <=> CMP + Phosphatidylserine (R01800, EC 2.7.8.8). Catalysed by CDP-diacylglycerol---serine O-phosphatidyltransferase: pssA (R5R33_05940).
3. Phosphatidylserine <=> Phosphatidylethanolamine. Phosphatidylserine <=> Phosphatidylethanolamine + CO2 (R02055, EC 4.1.1.65). Catalysed by phosphatidylserine decarboxylase: asd (R5R33_08405).

Arginine biosynthesis, ornithine => arginine (module M00844, complete in this genome)
1. Carbamoyl phosphate + L-Ornithine <=> L-Citrulline. Carbamoyl phosphate + L-Ornithine <=> Orthophosphate + L-Citrulline (R01398, EC 2.1.3.3). Catalysed by ornithine carbamoyltransferase: argF (R5R33_04195).
2. L-Citrulline + L-Aspartate <=> N-(L-Arginino)succinate. ATP + L-Citrulline + L-Aspartate <=> AMP + Diphosphate + N-(L-Arginino)succinate (R01954, EC 6.3.4.5). Catalysed by argininosuccinate synthase: R5R33_03250.
3. N-(L-Arginino)succinate <=> L-Arginine + Fumarate. N-(L-Arginino)succinate <=> Fumarate + L-Arginine (R01086, EC 4.3.2.1). Catalysed by argininosuccinate lyase: argH (R5R33_08660).

GDP-Man biosynthesis, Fru-6P => GDP-Man (module M01000, complete in this genome)
1. D-Fructose 6-phosphate <=> D-Mannose 6-phosphate. D-Mannose 6-phosphate <=> D-Fructose 6-phosphate (R00772, EC 5.3.1.8). Catalysed by mannose-1-phosphate guanylyltransferase / mannose-6-phosphate isomerase: R5R33_06160.
2. D-Mannose 6-phosphate <=> D-Mannose 1-phosphate (R01818, EC 5.4.2.8). Catalysed by phosphomannomutase: R5R33_06125; phosphomannomutase / phosphoglucomutase: R5R33_10005.
3. D-Mannose 1-phosphate <=> GDP-mannose. GTP + D-Mannose 1-phosphate <=> Diphosphate + GDP-mannose (R00885, EC 2.7.7.13). Catalysed by mannose-1-phosphate guanylyltransferase: R5R33_13995; mannose-1-phosphate guanylyltransferase / mannose-6-phosphate isomerase: R5R33_06160.

Cysteine biosynthesis, serine => cysteine (module M00021, complete in this genome)
1. L-Serine <=> O-Acetyl-L-serine. L-Serine + Acetyl-CoA <=> O-Acetyl-L-serine + CoA (R00586, EC 2.3.1.30). Catalysed by serine O-acetyltransferase: cysE (R5R33_05090), cysE (R5R33_10995).
2. O-Acetyl-L-serine + Hydrogen sulfide <=> L-Cysteine. O-Acetyl-L-serine + Hydrogen sulfide <=> L-Cysteine + Acetate (R00897, EC 2.5.1.47). Catalysed by cysteine synthase: cysK (R5R33_10540).

Glutathione biosynthesis, glutamate => glutathione (module M00118, complete in this genome)
1. L-Glutamate <=> gamma-L-Glutamyl-L-cysteine. ATP + L-Glutamate + L-Cysteine <=> ADP + Orthophosphate + gamma-L-Glutamyl-L-cysteine (R00894, EC 6.3.2.2). Catalysed by glutamate---cysteine ligase: gshA (R5R33_10130).
2. gamma-L-Glutamyl-L-cysteine <=> Glutathione. ATP + gamma-L-Glutamyl-L-cysteine + Glycine <=> ADP + Orthophosphate + Glutathione (R00497, EC 6.3.2.3). Catalysed by glutathione synthase: gshB (R5R33_08505).

Phosphate acetyltransferase-acetate kinase pathway, acetyl-CoA => acetate (module M00579, complete in this genome)
1. Acetyl-CoA <=> Acetyl phosphate. Acetyl-CoA + Orthophosphate <=> CoA + Acetyl phosphate (R00230, EC 2.3.1.8). Catalysed by phosphate acetyltransferase: pta (R5R33_00625).
2. Acetyl phosphate <=> Acetate. ATP + Acetate <=> ADP + Acetyl phosphate (R00315, EC 2.7.2.1). Catalysed by acetate kinase: R5R33_00620.

Proline degradation, proline => glutamate (module M00970, complete in this genome)
1. L-Proline <=> (S)-1-Pyrroline-5-carboxylate. L-Proline + Quinone <=> (S)-1-Pyrroline-5-carboxylate + Hydroquinone (R01253, EC 1.5.5.2). Catalysed by RHH-type transcriptional regulator, proline utilization regulon repressor / proline dehydrogenase / delta 1-pyrroline-5-carboxylate dehydrogenase: putA (R5R33_01360).
2. (S)-1-Pyrroline-5-carboxylate <=> L-Glutamate 5-semialdehyde. L-Glutamate 5-semialdehyde <=> (S)-1-Pyrroline-5-carboxylate + H2O (R03314). Non-enzymatic.
